Pseudomonas_aeruginosa_KBase_DEMETER (hzauzqy/Exogenous-Nutrients): Reactions with no subsystem
Organism: Pseudomonas aeruginosa
17 reactions and 48 genes.

reaction | equation | compartment | EC | gene rule | PMID
ATPS4r: ATP synthase (four protons for one ATP) | ADP [cytosol] + 4 H+ [extracellular space] + phosphate [cytosol] <-> ATP [cytosol] + H2O [cytosol] + 3 H+ [cytosol] | several | 3.6.3.14 | Pseudomonas_paraeruginosa_ATCC_9027.fna_assembly.RAST.CDS.4734 or Pseudomonas_paraeruginosa_ATCC_9027.fna_assembly.RAST.CDS.4733 or (Pseudomonas_paraeruginosa_ATCC_9027.fna_assembly.RAST.CDS.4736 and Pseudomonas_paraeruginosa_ATCC_9027.fna_assembly.RAST.CDS.4731 and Pseudomonas_paraeruginosa_ATCC_9027.fna_assembly.RAST.CDS.4735 and Pseudomonas_paraeruginosa_ATCC_9027.fna_assembly.RAST.CDS.4738 and Pseudomonas_paraeruginosa_ATCC_9027.fna_assembly.RAST.CDS.4739 and Pseudomonas_paraeruginosa_ATCC_9027.fna_assembly.RAST.CDS.4737) or Pseudomonas_paraeruginosa_ATCC_9027.fna_assembly.RAST.CDS.4732 | -
CYO1b: cytochrome-c oxidase (2 protons) | 2 Ferrocytochrome C + 2 H+ + 0.5 O2 -> 2 Ferricytochrome c + H2O | cytosol | - | Pseudomonas_paraeruginosa_ATCC_9027.fna_assembly.RAST.CDS.4613 or Pseudomonas_paraeruginosa_ATCC_9027.fna_assembly.RAST.CDS.4610 or Pseudomonas_paraeruginosa_ATCC_9027.fna_assembly.RAST.CDS.4612 | -
CYOO3: cytochrome-c oxidase (H+/e- = 2) | 2 Ferrocytochrome C [cytosol] + 6 H+ [cytosol] + 0.5 O2 [cytosol] -> 2 Ferricytochrome c [cytosol] + H2O [cytosol] + 4 H+ [extracellular space] | several | 1.9.3.1 | Pseudomonas_paraeruginosa_ATCC_9027.fna_assembly.RAST.CDS.4612 and Pseudomonas_paraeruginosa_ATCC_9027.fna_assembly.RAST.CDS.4610 and Pseudomonas_paraeruginosa_ATCC_9027.fna_assembly.RAST.CDS.4613 | -
FDH2: formate dehydrogenase (quinone-8: 2 protons) | Formate [cytosol] + 3 H+ [cytosol] + Ubiquinone-8 [cytosol] -> CO2 [cytosol] + 2 H+ [extracellular space] + Ubiquinol-8 [cytosol] | several | 1.2.2.1 | Pseudomonas_paraeruginosa_ATCC_9027.fna_assembly.RAST.CDS.1153 and Pseudomonas_paraeruginosa_ATCC_9027.fna_assembly.RAST.CDS.1154 and (Pseudomonas_paraeruginosa_ATCC_9027.fna_assembly.RAST.CDS.1155 or Pseudomonas_paraeruginosa_ATCC_9027.fna_assembly.RAST.CDS.1156) | -
FRDOr: ferredoxin oxidoreductase | Reduced ferredoxin + NADP+ <-> Oxidized ferredoxin + H+ + NADPH | cytosol | - | Pseudomonas_paraeruginosa_ATCC_9027.fna_assembly.RAST.CDS.5421 or Pseudomonas_paraeruginosa_ATCC_9027.fna_assembly.RAST.CDS.2615 | -
HYD1: hydrogenase (ubiquinone-8: 2 protons) | Hydrogen [cytosol] + 2 H+ [cytosol] + Ubiquinone-8 [cytosol] -> 2 H+ [extracellular space] + Ubiquinol-8 [cytosol] | several | - | Pseudomonas_paraeruginosa_ATCC_9027.fna_assembly.RAST.CDS.1766 or Pseudomonas_paraeruginosa_ATCC_9027.fna_assembly.RAST.CDS.405 | -
NADH5: NADH dehydrogenase (ubiquinone-8 ) | H+ + NADH + Ubiquinone-8 -> NAD+ + Ubiquinol-8 | cytosol | - | Pseudomonas_paraeruginosa_ATCC_9027.fna_assembly.RAST.CDS.1994 or Pseudomonas_paraeruginosa_ATCC_9027.fna_assembly.RAST.CDS.5834 or Pseudomonas_paraeruginosa_ATCC_9027.fna_assembly.RAST.CDS.4699 or Pseudomonas_paraeruginosa_ATCC_9027.fna_assembly.RAST.CDS.384 | -
NADH6: NADH dehydrogenase (ubiquinone-8 & 3.5 protons) | 4.5 H+ [cytosol] + NADH [cytosol] + Ubiquinone-8 [cytosol] -> 3.5 H+ [extracellular space] + NAD+ [cytosol] + Ubiquinol-8 [cytosol] | several | 1.6.5.3 | Pseudomonas_paraeruginosa_ATCC_9027.fna_assembly.RAST.CDS.239 and Pseudomonas_paraeruginosa_ATCC_9027.fna_assembly.RAST.CDS.250 and Pseudomonas_paraeruginosa_ATCC_9027.fna_assembly.RAST.CDS.243 and Pseudomonas_paraeruginosa_ATCC_9027.fna_assembly.RAST.CDS.242 and Pseudomonas_paraeruginosa_ATCC_9027.fna_assembly.RAST.CDS.240 and Pseudomonas_paraeruginosa_ATCC_9027.fna_assembly.RAST.CDS.241 and Pseudomonas_paraeruginosa_ATCC_9027.fna_assembly.RAST.CDS.249 and Pseudomonas_paraeruginosa_ATCC_9027.fna_assembly.RAST.CDS.245 and (Pseudomonas_paraeruginosa_ATCC_9027.fna_assembly.RAST.CDS.251 or Pseudomonas_paraeruginosa_ATCC_9027.fna_assembly.RAST.CDS.3701) and Pseudomonas_paraeruginosa_ATCC_9027.fna_assembly.RAST.CDS.247 and Pseudomonas_paraeruginosa_ATCC_9027.fna_assembly.RAST.CDS.249 and Pseudomonas_paraeruginosa_ATCC_9027.fna_assembly.RAST.CDS.246 and Pseudomonas_paraeruginosa_ATCC_9027.fna_assembly.RAST.CDS.244 and Pseudomonas_paraeruginosa_ATCC_9027.fna_assembly.RAST.CDS.248 | -
NADH9: NADH dehydrogenase (demethylmenaquinone-8 & 0 protons) | 2-Demethylmenaquinone 8 + H+ + NADH -> 2-Demethylmenaquinol 8 + NAD+ | cytosol | - | Pseudomonas_paraeruginosa_ATCC_9027.fna_assembly.RAST.CDS.5834 or Pseudomonas_paraeruginosa_ATCC_9027.fna_assembly.RAST.CDS.1994 | -
NO3R1: Nitrate reductase (Ubiquinol-8) | 2 H+ [cytosol] + Nitrate [cytosol] + Ubiquinol-8 [cytosol] -> H2O [cytosol] + 2 H+ [extracellular space] + Nitrite [cytosol] + Ubiquinone-8 [cytosol] | several | - | (Pseudomonas_paraeruginosa_ATCC_9027.fna_assembly.RAST.CDS.3391 and Pseudomonas_paraeruginosa_ATCC_9027.fna_assembly.RAST.CDS.3390) or (Pseudomonas_paraeruginosa_ATCC_9027.fna_assembly.RAST.CDS.3185 and Pseudomonas_paraeruginosa_ATCC_9027.fna_assembly.RAST.CDS.3183 and Pseudomonas_paraeruginosa_ATCC_9027.fna_assembly.RAST.CDS.3184 and Pseudomonas_paraeruginosa_ATCC_9027.fna_assembly.RAST.CDS.3186) or Pseudomonas_paraeruginosa_ATCC_9027.fna_assembly.RAST.CDS.2384 | -
NTRIR2x: nitrite Reductase (NADH) | 5 H+ + 3 NADH + Nitrite -> 2 H2O + 3 NAD+ + Ammonium | cytosol | 1.7.1.15, 1.7.1.4 | Pseudomonas_paraeruginosa_ATCC_9027.fna_assembly.RAST.CDS.2386 and Pseudomonas_paraeruginosa_ATCC_9027.fna_assembly.RAST.CDS.2385 and Pseudomonas_paraeruginosa_ATCC_9027.fna_assembly.RAST.CDS.2384 | -
NTRIR2y: Nitrite reductase (NADP) | 5 H+ + 3 NADPH + Nitrite -> 2 H2O + 3 NADP+ + Ammonium | cytosol | 1.7.1.4 | Pseudomonas_paraeruginosa_ATCC_9027.fna_assembly.RAST.CDS.2385 or Pseudomonas_paraeruginosa_ATCC_9027.fna_assembly.RAST.CDS.2386 | -
PPK2: polyphosphate kinase | ATP + Diphosphate -> ADP + triphosphate(5-) | cytosol | - | Pseudomonas_paraeruginosa_ATCC_9027.fna_assembly.RAST.CDS.865 | -
PPKr: polyphosphate kinase | ATP + phosphate <-> ADP + Diphosphate | cytosol | - | Pseudomonas_paraeruginosa_ATCC_9027.fna_assembly.RAST.CDS.865 | -
ad_transport | Acetamide [extracellular space] <-> Acetamide [cytosol] | several | - | - | -
NADH10: NADH dehydrogenase (menaquinone-8 & 0 protons) | H+ + Menaquinone 8 + NADH -> Menaquinol 8 + NAD+ | cytosol | - | Pseudomonas_paraeruginosa_ATCC_9027.fna_assembly.RAST.CDS.1994 or Pseudomonas_paraeruginosa_ATCC_9027.fna_assembly.RAST.CDS.5834 | -
NO3R2: Nitrate reductase (Menaquinol-8) | 2 H+ [cytosol] + Menaquinol 8 [cytosol] + Nitrate [cytosol] -> H2O [cytosol] + 2 H+ [extracellular space] + Menaquinone 8 [cytosol] + Nitrite [cytosol] | several | - | (Pseudomonas_paraeruginosa_ATCC_9027.fna_assembly.RAST.CDS.3183 and Pseudomonas_paraeruginosa_ATCC_9027.fna_assembly.RAST.CDS.3185 and Pseudomonas_paraeruginosa_ATCC_9027.fna_assembly.RAST.CDS.3184 and Pseudomonas_paraeruginosa_ATCC_9027.fna_assembly.RAST.CDS.3186) or Pseudomonas_paraeruginosa_ATCC_9027.fna_assembly.RAST.CDS.2384 or Pseudomonas_paraeruginosa_ATCC_9027.fna_assembly.RAST.CDS.2386 | -